Drug metabolism - cytochrome P450 in Streptococcus pyogenes Alab49
Subsystem of 487215.4 (emmamglass/Bacterial_Pathogens_GENRE_Database), a genome-scale metabolic model of Streptococcus pyogenes Alab49. It holds 4 reactions and 4 genes.
The model file names no subsystems; reactions are grouped by the subsystem or pathway that their identifiers have in BiGG, VMH, KEGG or MetaCyc, so a group may be only a fragment of its pathway.
Identifiers like spg:SpyM3_0037 are KEGG genes, often of other species, which seem to stand in for this genome's matching genes.

- 2-Phenyl-1,3-propanediol monocarbamate + NAD ⇌ 3-Carbamoyl-2-phenylpropionaldehyde + NADH + H+ in the cytosol. 2-phenyl-1,3-propanediol monocarbamate:NAD+ oxidoreductase (EC 1.1.1.1), encoded by spg:SpyM3_0037 or std:SPPN_10495.
- 4-Hydroxy-5-phenyltetrahydro-1,3-oxazin-2-one + NAD → 5-Phenyl-1,3-oxazinane-2,4-dione + NADH + H+ in the cytosol. 4-hydroxy-5-phenyltetrahydro-1,3-oxazin-2-one:NAD+ oxidoreductase (EC 1.1.1.1), encoded by spg:SpyM3_0037 or std:SPPN_10495.
- Aldophosphamide + NADH + H+ ⇌ Alcophosphamide + NAD in the cytosol. alcophosphamide:NAD+ oxidoreductase (EC 1.1.1.1), encoded by spg:SpyM3_0037 or std:SPPN_10495.
- GSH + Aldophosphamide ⇌ 4-Glutathionyl cyclophosphamide + H2O in the cytosol. 4-Glutathionyl Cyclophosphamide Hydrolase (EC 2.5.1.18), encoded by sar:SAR0971 or spg:SpyM3_0631.